Phenylalanine metabolism in Microcystis aeruginosa
Subsystem of Microcystis_aeruginosa_NIES-843_net_KBase_model (jackmeersman/ComputationalBiologyResearch), a genome-scale metabolic model of Microcystis aeruginosa. It holds 8 reactions and 6 genes.
The model file names no subsystems; reactions are grouped by the subsystem or pathway that their identifiers have in BiGG, VMH, KEGG or MetaCyc, so a group may be only a fragment of its pathway.

1. acetaldehyde:NAD+ oxidoreductase (CoA-acetylating) (rxn00171_c0), EC 1.2.1.10
   NAD + CoA + Acetaldehyde ⇌ NADH + Acetyl-CoA + H+  (cytosol_0)
   Genes: kb|g.1551.peg.3693

2. trans-Cinnamate,NADH:oxygen oxidoreductase (2,3-hydroxylating) (rxn04598_c0), EC 1.14.12.19
   NADH + O2 + H+ + (E)-Cinnamate → NAD + cis-3-(3-Carboxyethenyl)-3,5-cyclohexadiene-1,2-diol  (cytosol_0)
   Genes: kb|g.1551.peg.1978

3. 3-phenylpropanoate,NADH:oxygen oxidoreductase (2,3-hydroxylating) (rxn04597_c0), EC 1.14.12.19
   NADH + O2 + H+ + Phenylpropanoate → NAD + cis-3-(3-carboxyethyl)-3,5-cyclohexadiene-1,2-diol  (cytosol_0)
   Genes: kb|g.1551.peg.1978

4. 2 Hydroxy 6 oxonona 2 4 diene 1 9 dioate succinylhydrolase (rxn01895_c0), EC 3.7.1.-, 3.7.1.14
   H2O + 2-Hydroxy-6-oxonona-2,4-diene-1,9-dioate → Succinate + H+ + Oxopent-4-enoate  (cytosol_0)
   Genes: kb|g.1551.peg.3662

5. L phenylalanine carboxy lyase phenylethylamine forming (rxn00497_c0), EC 4.1.1.28, 4.1.1.53
   L-Phenylalanine + H+ → CO2 + Phenethylamine  (cytosol_0)
   Genes: kb|g.1551.peg.2703

6. 2-hydroxy-6-ketononotrienedioate hydrolase (rxn04604_c0), EC 3.7.1.-, 3.7.1.14
   H2O + 2-Hydroxy-6-ketononatrienedioate → H+ + Fumarate + Oxopent-4-enoate  (cytosol_0)
   Genes: kb|g.1551.peg.3662

7. L-Phenylalanine:2-oxoglutarate aminotransferase (rxn00493_c0), EC 2.6.1.1, 2.6.1.5, 2.6.1.57
   2-Oxoglutarate + L-Phenylalanine ⇌ L-Glutamate + Phenylpyruvate  (cytosol_0)
   Genes: kb|g.1551.peg.1990

8. Phenylpyruvate:oxygen oxidoreductase (hydroxylating,decarboxylating) (rxn00999_c0), EC 1.13.11.27
   O2 + Phenylpyruvate → CO2 + 2-Hydroxyphenylacetate  (cytosol_0)
   Genes: ((kb|g.1551.peg.739)) or ((kb|g.1551.peg.739))